Path2Models BMID000000141754: Fatty acid elongation
Organism: Aliivibrio salmonicida (strain LFI1238)
25 reactions and 9 genes.
The model assigns no subsystems; reactions are grouped by the KEGG pathway of their KEGG reaction, so a group may be only a fragment of its pathway. Arrows are two-way because the pipeline did not curate directions.

reaction | equation | compartment | EC | gene rule | PMID
MNXR343_i: butanoyl-CoA:acetyl-CoA C-butanoyltransferase | CoA + 3-oxohexanoyl-CoA <=> acetyl-CoA(4-) + butanoyl-CoA | intracellular | 2.3.1.155, 2.3.1.16, 2.3.1.9 | VSAL_I2268 or VSAL_I2973 | -
MNXR344_i: Hexanoyl-CoA:acetyl-CoA C-acyltransferase | CoA + 3-oxooctanoyl-CoA <=> acetyl-CoA(4-) + hexanoyl-CoA | intracellular | 2.3.1.155, 2.3.1.16, 2.3.1.9 | VSAL_I2268 or VSAL_I2973 | -
MNXR345_i: Octanoyl-CoA:acetyl-CoA C-acyltransferase | CoA + 3-oxodecanoyl-CoA <=> acetyl-CoA(4-) + octanoyl-CoA(4-) | intracellular | 2.3.1.155, 2.3.1.16, 2.3.1.9 | VSAL_I2268 or VSAL_I2973 | -
MNXR346_i: Decanoyl-CoA:acetyl-CoA C-acyltransferase | CoA + 3-oxolauroyl-CoA <=> acetyl-CoA(4-) + decanoyl-CoA | intracellular | 2.3.1.155, 2.3.1.16, 2.3.1.9 | VSAL_I2268 or VSAL_I2973 | -
MNXR347_i: Lauroyl-CoA:acetyl-CoA C-acyltransferase | CoA + 3-oxotetradecanoyl-CoA <=> acetyl-CoA(4-) + lauroyl-CoA(4-) | intracellular | 2.3.1.155, 2.3.1.16, 2.3.1.9 | VSAL_I2268 or VSAL_I2973 | -
MNXR348_i: myristoyl-CoA:acetylCoA C-myristoyltransferase | CoA + 3-oxopalmitoyl-CoA(4-) <=> acetyl-CoA(4-) + myristoyl-CoA(4-) | intracellular | 2.3.1.155, 2.3.1.16, 2.3.1.9 | VSAL_I2268 or VSAL_I2973 | -
MNXR15513_i: trans-Tetradec-2-enoyl-CoA reductase | H(+) + NADPH + trans-tetradec-2-enoyl-CoA <=> myristoyl-CoA(4-) + NADP(+) | intracellular | 1.3.1.38, 1.3.1.8 | VSAL_I2395 | -
MNXR14765_i: hexadecanoyl-CoA:NADP+ trans-2-oxidoreductase | H(+) + (E)-hexadec-2-enoyl-CoA + NADPH <=> NADP(+) + palmitoyl-CoA | intracellular | 1.3.1.38, 1.3.1.8 | VSAL_I2395 | -
MNXR15466_i: trans-Dodec-2-enoyl-CoA reductase | H(+) + NADPH + trans-dodec-2-enoyl-CoA(4-) <=> lauroyl-CoA(4-) + NADP(+) | intracellular | 1.3.1.38, 1.3.1.8 | VSAL_I2395 | -
MNXR15771_i: trans-Dec-2-enoyl-CoA reductase | H(+) + trans-dec-2-enoyl-CoA + NADPH <=> decanoyl-CoA + NADP(+) | intracellular | 1.3.1.38, 1.3.1.8 | VSAL_I2395 | -
MNXR11079_i: trans-Oct-2-enoyl-CoA reductase | H(+) + NADPH + trans-oct-2-enoyl-CoA <=> octanoyl-CoA(4-) + NADP(+) | intracellular | 1.3.1.38, 1.3.1.8 | VSAL_I2395 | -
MNXR11078_i: trans-Hex-2-enoyl-CoA reductase | H(+) + NADPH + trans-hex-2-enoyl-CoA <=> NADP(+) + hexanoyl-CoA | intracellular | 1.3.1.38, 1.3.1.8 | VSAL_I2395 | -
MNXR1988_i: Palmitoyl-CoA hydrolase | H2O + palmitoyl-CoA <=> H(+) + palmitate + CoA | intracellular | 3.1.2.2, 3.1.2.22 | VSAL_I1146 or VSAL_I1968 or VSAL_II0285 or VSAL_I2699 or VSAL_I2750 | -
MNXR2901_i: (S)-hydroxyhexanoyl-CoA:NAD+ oxidoreductase | H(+) + NADH(2-) + 3-oxohexanoyl-CoA <=> (S)-3-hydroxyhexanoyl-CoA + NAD(+) | intracellular | 1.1.1.211, 1.1.1.35 | VSAL_I2974 | -
MNXR1866_i: (S)-Hydroxyhexanoyl-CoA hydro-lyase | H2O + trans-hex-2-enoyl-CoA <=> (S)-3-hydroxyhexanoyl-CoA | intracellular | 4.2.1.-, 4.2.1.17, 4.2.1.74 | VSAL_I2974 | -
MNXR2902_i: (S)-hydroxyoctanoyl-CoA:NAD+ oxidoreductase | H(+) + NADH(2-) + 3-oxooctanoyl-CoA <=> (S)-3-hydroxyoctanoyl-CoA + NAD(+) | intracellular | 1.1.1.211, 1.1.1.35 | VSAL_I2974 | -
MNXR1867_i: (S)-Hydroxyoctanoyl-CoA hydro-lyase | H2O + trans-oct-2-enoyl-CoA <=> (S)-3-hydroxyoctanoyl-CoA | intracellular | 4.2.1.17, 4.2.1.74 | VSAL_I2974 | -
MNXR2903_i: (S)-hydroxydecanoyl-CoA:NAD+ oxidoreductase | H(+) + NADH(2-) + 3-oxodecanoyl-CoA <=> (S)-3-hydroxydecanoyl-CoA + NAD(+) | intracellular | 1.1.1.211, 1.1.1.35 | VSAL_I2974 | -
MNXR1868_i: (S)-Hydroxydecanoyl-CoA hydro-lyase | H2O + trans-dec-2-enoyl-CoA <=> (S)-3-hydroxydecanoyl-CoA | intracellular | 4.2.1.17, 4.2.1.74 | VSAL_I2974 | -
MNXR2904_i: (S)-3-hydroxydodecanoyl-CoA:NAD+ oxidoreductase | H(+) + NADH(2-) + 3-oxolauroyl-CoA <=> (S)-3-hydroxylauroyl-CoA + NAD(+) | intracellular | 1.1.1.211, 1.1.1.35 | VSAL_I2974 | -
MNXR1869_i: (S)-3-Hydroxydodecanoyl-CoA hydro-lyase | H2O + trans-dodec-2-enoyl-CoA(4-) <=> (S)-3-hydroxylauroyl-CoA | intracellular | 4.2.1.17, 4.2.1.74 | VSAL_I2974 | -
MNXR2905_i: (S)-3-Hydroxytetradecanoyl-CoA:NAD+ oxidoreductase | H(+) + NADH(2-) + 3-oxotetradecanoyl-CoA <=> (S)-3-hydroxytetradecanoyl-CoA + NAD(+) | intracellular | 1.1.1.211, 1.1.1.35 | VSAL_I2974 | -
MNXR1870_i: (S)-3-Hydroxytetradecanoyl-CoA hydro-lyase | H2O + trans-tetradec-2-enoyl-CoA <=> (S)-3-hydroxytetradecanoyl-CoA | intracellular | 4.2.1.17, 4.2.1.74 | VSAL_I2974 | -
MNXR2906_i: (S)-3-Hydroxyhexadecanoyl-CoA:NAD+ oxidoreductase | H(+) + NADH(2-) + 3-oxopalmitoyl-CoA(4-) <=> NAD(+) + (S)-3-hydroxypalmitoyl-CoA | intracellular | 1.1.1.211, 1.1.1.35 | VSAL_I2974 | -
MNXR1871_i: (S)-3-Hydroxyhexadecanoyl-CoA hydro-lyase | H2O + (E)-hexadec-2-enoyl-CoA <=> (S)-3-hydroxypalmitoyl-CoA | intracellular | 4.2.1.17, 4.2.1.74 | VSAL_I2974 | -

Genes: VSAL_I2268, VSAL_I2973, VSAL_I2974, VSAL_I1146, VSAL_I1968, VSAL_II0285, VSAL_I2699, VSAL_I2750, VSAL_I2395